Metabolic pathways - Streptomyces lavendulae subsp. lavendulae (part 3 of 8)
KEGG pathway slx01100
Organism: Streptomyces lavendulae subsp. lavendulae (Prokaryotes > Bacteria > Actinomycetota > Streptomyces)
Projected from a reference pathway through KEGG orthologs, so not all of it need apply to this organism.

Adenine ribonucleotide biosynthesis, IMP => ADP,ATP (module M00049, complete in this genome):
3. AMP <=> ADP. ATP + AMP <=> 2 ADP (R00127, EC 2.7.4.3). Catalysed by adenylate kinase: adk1 (SLAV_09040), adk2 (SLAV_15830).
4. ADP <=> ATP. ATP + NDP <=> ADP + Nucleoside triphosphate (R00331, EC 2.7.4.6). Catalysed by nucleoside-diphosphate kinase: ndkA.

Assimilatory sulfate reduction, sulfate => H2S (module M00176, complete in this genome):
1. Sulfate <=> Adenylyl sulfate. ATP + Sulfate <=> Diphosphate + Adenylyl sulfate (R00529, EC 2.7.7.4). Catalysed by sulfate adenylyltransferase subunit 1: cysNC1 (SLAV_09575), cysNC2 (SLAV_39765); sulfate adenylyltransferase subunit 2: cysD1 (SLAV_09570), cysD2 (SLAV_39770).
2. Adenylyl sulfate <=> 3'-Phosphoadenylyl sulfate. ATP + Adenylyl sulfate <=> ADP + 3'-Phosphoadenylyl sulfate (R00509, EC 2.7.1.25). Catalysed by adenylylsulfate kinase: sat_cysC1 (SLAV_09565), sat_cysC2 (SLAV_39775).
3. 3'-Phosphoadenylyl sulfate <=> Sulfite. Thioredoxin + 3'-Phosphoadenylyl sulfate <=> Thioredoxin disulfide + Sulfite + Adenosine 3',5'-bisphosphate (R02021, EC 1.8.4.8). Catalysed by phosphoadenosine phosphosulfate reductase: cysH1 (SLAV_09560), cysH2 (SLAV_39780).
4. Sulfite <=> Hydrogen sulfide. Hydrogen sulfide + 6 Oxidized ferredoxin + 3 H2O <=> Sulfite + 6 Reduced ferredoxin + 6 H+ (R00859, EC 1.8.7.1). Catalysed by sulfite reductase (ferredoxin): sir2 (SLAV_09550), sir3 (SLAV_39795).

Glycine cleavage system (module M00621, complete in this genome):
1. Glycine + Lipoylprotein <=> [Protein]-S8-aminomethyldihydrolipoyllysine + CO2 (R03425, EC 1.4.4.2). Catalysed by glycine cleavage system P protein (glycine dehydrogenase): gcvP (SLAV_30875).
2. [Protein]-S8-aminomethyldihydrolipoyllysine + Tetrahydrofolate <=> Dihydrolipoylprotein + 5,10-Methylenetetrahydrofolate + Ammonia (R04125, EC 2.1.2.10). Catalysed by glycine cleavage system T protein (aminomethyltransferase): gcvT (SLAV_12400).
3. Dihydrolipoylprotein <=> Lipoylprotein. Dihydrolipoylprotein + NAD+ <=> Lipoylprotein + NADH + H+ (R03815, EC 1.8.1.4). Catalysed by dihydrolipoyl dehydrogenase: pdhD, lpdC.
4. From the substrate of step 2: Glycine + Tetrahydrofolate <=> Ammonia + 5,10-Methylenetetrahydrofolate. Glycine + Tetrahydrofolate + NAD+ <=> 5,10-Methylenetetrahydrofolate + Ammonia + CO2 + NADH + H+ (R01221, EC 1.4.1.27). Catalysed by glycine cleavage system P protein (glycine dehydrogenase): gcvP; dihydrolipoyl dehydrogenase: pdhD, lpdC; glycine cleavage system T protein (aminomethyltransferase): gcvT; glycine cleavage system H protein: gcvH (SLAV_12405).

Galactose degradation, Leloir pathway, galactose => alpha-D-glucose-1P (module M00632, complete in this genome):
1. D-Galactose <=> alpha-D-Galactose (R10619, EC 5.1.3.3). Catalysed by aldose 1-epimerase: SLAV_20315, galM (SLAV_34540).
2. alpha-D-Galactose <=> alpha-D-Galactose 1-phosphate. ATP + alpha-D-Galactose <=> ADP + alpha-D-Galactose 1-phosphate (R01092, EC 2.7.1.6). Catalysed by galactokinase: galK (SLAV_02520).
3. alpha-D-Galactose 1-phosphate + UDP-glucose <=> UDP-alpha-D-galactose + D-Glucose 1-phosphate. UDP-glucose + alpha-D-Galactose 1-phosphate <=> D-Glucose 1-phosphate + UDP-alpha-D-galactose (R00955, EC 2.7.7.12). Catalysed by UDPglucose--hexose-1-phosphate uridylyltransferase: galT (SLAV_02525).
4. UDP-alpha-D-galactose <=> UDP-glucose. UDP-glucose <=> UDP-alpha-D-galactose (R00291, EC 5.1.3.2). Catalysed by UDP-glucose 4-epimerase: galE2 (SLAV_21470), galE3 (SLAV_22380), galE4 (SLAV_24600), galE5 (SLAV_34700).

Leucine biosynthesis, 2-oxoisovalerate => 2-oxoisocaproate (module M00432, complete in this genome):
1. 3-Methyl-2-oxobutanoic acid + Acetyl-CoA <=> alpha-Isopropylmalate. alpha-Isopropylmalate + CoA <=> Acetyl-CoA + 3-Methyl-2-oxobutanoic acid + H2O (R01213, EC 2.3.3.13). Catalysed by 2-isopropylmalate synthase: leuA1 (SLAV_12065), leuA2 (SLAV_24880).
2. alpha-Isopropylmalate => (2R,3S)-3-Isopropylmalate. alpha-Isopropylmalate <=> 2-Isopropylmaleate + H2O (R03968, EC 4.2.1.33). Catalysed by 3-isopropylmalate/(R)-2-methylmalate dehydratase large subunit: leuC (SLAV_11930); 3-isopropylmalate/(R)-2-methylmalate dehydratase small subunit: leuD (SLAV_11925). Then: (2R,3S)-3-Isopropylmalate <=> 2-Isopropylmaleate + H2O (R04001, EC 4.2.1.33). Catalysed by 3-isopropylmalate/(R)-2-methylmalate dehydratase large subunit: leuC; 3-isopropylmalate/(R)-2-methylmalate dehydratase small subunit: leuD.
3. (2R,3S)-3-Isopropylmalate <=> 4-Methyl-2-oxopentanoate. (2R,3S)-3-Isopropylmalate + NAD+ <=> (2S)-2-Isopropyl-3-oxosuccinate + NADH + H+ (R04426, EC 1.1.1.85). Catalysed by 3-isopropylmalate dehydrogenase: leuB (SLAV_12100). Then: 4-Methyl-2-oxopentanoate + CO2 <=> (2S)-2-Isopropyl-3-oxosuccinate (R01652). Non-enzymatic.

Lipoic acid biosynthesis, plants and bacteria, octanoyl-ACP => dihydrolipoyl-E2/H (module M00881, complete in this genome):
1. Octanoyl-[acp] <=> [Lipoyl-carrier protein E2]-N6-octanoyl-L-lysine. Octanoyl-[acp] + Lipoyl-carrier protein E2 <=> [Lipoyl-carrier protein E2]-N6-octanoyl-L-lysine + Acyl-carrier protein (R12427, EC 2.3.1.181). Catalysed by lipoyl(octanoyl) transferase: lipB (SLAV_26235).
2. [Lipoyl-carrier protein E2]-N6-octanoyl-L-lysine <=> Enzyme N6-(dihydrolipoyl)lysine. [Lipoyl-carrier protein E2]-N6-octanoyl-L-lysine + [Fe-S] cluster scaffold protein carrying a [4Fe-4S]2+ cluster + 2 S-Adenosyl-L-methionine + 2 Reduced [2Fe-2S] ferredoxin + 8 H+ <=> Enzyme N6-(dihydrolipoyl)lysine + [Fe-S] cluster scaffold protein + 2 Hydrogen sulfide + 4 Fe2+ + 2 L-Methionine + 2 5'-Deoxyadenosine + 2 Oxidized [2Fe-2S] ferredoxin (R12423, EC 2.8.1.8). Catalysed by lipoyl synthase: lipA (SLAV_26240).
3. From the substrate of step 1: Octanoyl-[acp] <=> [Glycine cleavage system H]-N6-octanoyl-L-lysine. Octanoyl-[acp] + Glycine cleavage system H <=> [Glycine cleavage system H]-N6-octanoyl-L-lysine + Acyl-carrier protein (R12428, EC 2.3.1.181). Catalysed by lipoyl(octanoyl) transferase: lipB.
4. [Glycine cleavage system H]-N6-octanoyl-L-lysine <=> Dihydrolipoylprotein. [Glycine cleavage system H]-N6-octanoyl-L-lysine + [Fe-S] cluster scaffold protein carrying a [4Fe-4S]2+ cluster + 2 S-Adenosyl-L-methionine + 2 Reduced [2Fe-2S] ferredoxin + 8 H+ <=> Dihydrolipoylprotein + [Fe-S] cluster scaffold protein + 2 Hydrogen sulfide + 4 Fe2+ + 2 L-Methionine + 2 5'-Deoxyadenosine + 2 Oxidized [2Fe-2S] ferredoxin (R12424, EC 2.8.1.8). Catalysed by lipoyl synthase: lipA.

Proline metabolism (module M00972, complete in this genome):
1. L-Ornithine <=> L-Glutamate 5-semialdehyde. L-Ornithine + 2-Oxoglutarate <=> L-Glutamate 5-semialdehyde + L-Glutamate (R00667, EC 2.6.1.13). Catalysed by ornithine--oxo-acid transaminase: patA (SLAV_07375), rocD (SLAV_15295).
2. L-Glutamate 5-semialdehyde <=> (S)-1-Pyrroline-5-carboxylate. L-Glutamate 5-semialdehyde <=> (S)-1-Pyrroline-5-carboxylate + H2O (R03314). Non-enzymatic.
3. (S)-1-Pyrroline-5-carboxylate <=> L-Proline. L-Proline + NAD+ <=> (S)-1-Pyrroline-5-carboxylate + NADH + H+ (R01248, EC 1.5.1.2). Catalysed by pyrroline-5-carboxylate reductase: proC (SLAV_21415). Alternatively: L-Proline + NADP+ <=> (S)-1-Pyrroline-5-carboxylate + NADPH + H+ (R01251, EC 1.5.1.2). Catalysed by pyrroline-5-carboxylate reductase: proC.
4. L-Proline <=> (S)-1-Pyrroline-5-carboxylate. L-Proline + Quinone <=> (S)-1-Pyrroline-5-carboxylate + Hydroquinone (R01253, EC 1.5.5.2). Catalysed by proline dehydrogenase: fadM (SLAV_12160).

Guanine ribonucleotide degradation, GMP => Urate (module M00959, complete in this genome):
1. GMP <=> Guanosine. GMP + H2O <=> Guanosine + Orthophosphate (R01227, EC 3.1.3.5). Catalysed by 5'-nucleotidase: yhcR1, yhcR2; 5'-nucleotidase: nagD; 5'/3'-nucleotidase: surE.
2. Guanosine <=> Guanine. Guanosine + Orthophosphate <=> Guanine + alpha-D-Ribose 1-phosphate (R02147, EC 2.4.2.1). Catalysed by purine-nucleoside phosphorylase: punA; purine-nucleoside/S-methyl-5'-thioadenosine phosphorylase / adenosine deaminase: yfiH.
3. Guanine <=> Xanthine. Guanine + H2O <=> Xanthine + Ammonia (R01676, EC 3.5.4.3). Catalysed by guanine deaminase: guaD2 (SLAV_21930).
4. Xanthine <=> Urate. Reaction R02103 (ndhF1, xdhA1), as in step 1 of module M00546.

Serine biosynthesis, glycerate-3P => serine (module M00020, complete in this genome):
1. 3-Phospho-D-glycerate <=> 3-Phosphonooxypyruvate. 3-Phospho-D-glycerate + NAD+ <=> 3-Phosphonooxypyruvate + NADH + H+ (R01513, EC 1.1.1.95). Catalysed by D-3-phosphoglycerate dehydrogenase / 2-oxoglutarate reductase: serA3 (SLAV_12180).
2. 3-Phosphonooxypyruvate <=> O-Phospho-L-serine. O-Phospho-L-serine + 2-Oxoglutarate <=> 3-Phosphonooxypyruvate + L-Glutamate (R04173, EC 2.6.1.52). Catalysed by phosphoserine aminotransferase: serC (SLAV_17225).
3. O-Phospho-L-serine <=> L-Serine. O-Phospho-L-serine + H2O <=> L-Serine + Orthophosphate (R00582, EC 3.1.3.3). Catalysed by phosphoserine phosphatase: SLAV_19050, serB (SLAV_28395).

C10-C20 isoprenoid biosynthesis, bacteria (module M00364, complete in this genome):
1. Dimethylallyl diphosphate + Isopentenyl diphosphate <=> Geranyl diphosphate. Dimethylallyl diphosphate + Isopentenyl diphosphate <=> Diphosphate + Geranyl diphosphate (R01658, EC 2.5.1.1). Catalysed by geranylgeranyl diphosphate synthase, type I: SLAV_07085, SLAV_07395, SLAV_13340.
2. Geranyl diphosphate + Isopentenyl diphosphate <=> trans,trans-Farnesyl diphosphate. Geranyl diphosphate + Isopentenyl diphosphate <=> Diphosphate + trans,trans-Farnesyl diphosphate (R02003, EC 2.5.1.10). Catalysed by geranylgeranyl diphosphate synthase, type I: SLAV_07085, SLAV_07395, SLAV_13340.
3. trans,trans-Farnesyl diphosphate + Isopentenyl diphosphate <=> Geranylgeranyl diphosphate. trans,trans-Farnesyl diphosphate + Isopentenyl diphosphate <=> Diphosphate + Geranylgeranyl diphosphate (R02061, EC 2.5.1.29). Catalysed by geranylgeranyl diphosphate synthase, type I: SLAV_07085, SLAV_07395, SLAV_13340.

Proline biosynthesis, glutamate => proline (module M00015, complete in this genome):
1. L-Glutamate <=> L-Glutamyl 5-phosphate. ATP + L-Glutamate <=> ADP + L-Glutamyl 5-phosphate (R00239, EC 2.7.2.11). Catalysed by glutamate 5-kinase: proB (SLAV_24625).
2. L-Glutamyl 5-phosphate <=> L-Glutamate 5-semialdehyde. L-Glutamate 5-semialdehyde + Orthophosphate + NADP+ <=> L-Glutamyl 5-phosphate + NADPH + H+ (R03313, EC 1.2.1.41). Catalysed by glutamate-5-semialdehyde dehydrogenase: proA (SLAV_24635).
3. L-Glutamate 5-semialdehyde <=> (S)-1-Pyrroline-5-carboxylate. L-Glutamate 5-semialdehyde <=> (S)-1-Pyrroline-5-carboxylate + H2O (R03314). Non-enzymatic.
4. (S)-1-Pyrroline-5-carboxylate <=> L-Proline. Reaction R01251 (proC), as in step 3 of module M00972.

Propanoyl-CoA metabolism, propanoyl-CoA => succinyl-CoA (module M00741, complete in this genome):
1. Propanoyl-CoA <=> (S)-Methylmalonyl-CoA. ATP + Propanoyl-CoA + HCO3- <=> ADP + Orthophosphate + (S)-Methylmalonyl-CoA (R01859, EC 6.4.1.3). Catalysed by acetyl-CoA/propionyl-CoA/long-chain acyl-CoA carboxylase, biotin carboxylase, biotin carboxyl carrier protein: accC (SLAV_14935); propionyl-CoA/long-chain acyl-CoA carboxylase carboxyl transferase subunit: accD3 (SLAV_14910); acyl-CoA carboxylase epsilon subunit: SLAV_14915.
2. (S)-Methylmalonyl-CoA <=> (R)-Methylmalonyl-CoA. (R)-Methylmalonyl-CoA <=> (S)-Methylmalonyl-CoA (R02765, EC 5.1.99.1). Catalysed by methylmalonyl-CoA/ethylmalonyl-CoA epimerase: SLAV_12795.
3. (R)-Methylmalonyl-CoA <=> Succinyl-CoA (R00833, EC 5.4.99.2). Catalysed by methylmalonyl-CoA mutase: mutA (SLAV_10320), mutB2 (SLAV_10325); methylmalonyl-CoA mutase, N-terminal domain: scpA2 (SLAV_15165).

Pyruvate oxidation, pyruvate => acetyl-CoA (module M00307, complete in this genome):
1. Pyruvate + Thiamin diphosphate => 2-(alpha-Hydroxyethyl)thiamine diphosphate. Pyruvate + Thiamin diphosphate <=> 2-(alpha-Hydroxyethyl)thiamine diphosphate + CO2 (R00014, EC 1.2.4.1, 2.2.1.6). Catalysed by pyruvate dehydrogenase E1 component: aceE1 (SLAV_25390), aceE2 (SLAV_26290); acetolactate synthase I/II/III large subunit: ilvB1, ilvB2; acetolactate synthase I/III small subunit: ilvH.
2. 2-(alpha-Hydroxyethyl)thiamine diphosphate + Enzyme N6-(lipoyl)lysine <=> [Dihydrolipoyllysine-residue acetyltransferase] S-acetyldihydrolipoyllysine + Thiamin diphosphate (R03270, EC 1.2.4.1). Catalysed by pyruvate dehydrogenase E1 component: aceE1, aceE2.
3. [Dihydrolipoyllysine-residue acetyltransferase] S-acetyldihydrolipoyllysine => Acetyl-CoA + Enzyme N6-(dihydrolipoyl)lysine. Acetyl-CoA + Enzyme N6-(dihydrolipoyl)lysine <=> CoA + [Dihydrolipoyllysine-residue acetyltransferase] S-acetyldihydrolipoyllysine (R02569, EC 2.3.1.12). Catalysed by pyruvate dehydrogenase E2 component (dihydrolipoyllysine-residue acetyltransferase): dlaT (SLAV_26300).
* Alternative to steps 1-3: Pyruvate <=> Acetyl-CoA. Pyruvate + CoA + NAD+ <=> Acetyl-CoA + CO2 + NADH + H+ (R00209, EC 1.2.1.104). Catalysed by pyruvate dehydrogenase E1 component: aceE1, aceE2; dihydrolipoyl dehydrogenase: pdhD, lpdC; pyruvate dehydrogenase E2 component (dihydrolipoyllysine-residue acetyltransferase): dlaT. Alternatively: 2 Reduced ferredoxin + Acetyl-CoA + CO2 + 2 H+ <=> 2 Oxidized ferredoxin + Pyruvate + CoA (R01196, EC 1.2.7.11). Catalysed by 2-oxoglutarate/2-oxoacid ferredoxin oxidoreductase subunit alpha: korA1, korA2; 2-oxoglutarate/2-oxoacid ferredoxin oxidoreductase subunit beta: korB1, korB2.
4. Enzyme N6-(dihydrolipoyl)lysine <=> Enzyme N6-(lipoyl)lysine. Reaction R07618 (pdhD, lpdC), as in step 6 of module M00009.

Phosphatidylethanolamine (PE) biosynthesis, PA => PS => PE (module M00093, complete in this genome):
1. Phosphatidate <=> CDP-diacylglycerol. CTP + Phosphatidate <=> Diphosphate + CDP-diacylglycerol (R01799, EC 2.7.7.41). Catalysed by phosphatidate cytidylyltransferase: cdsA (SLAV_11615).
2. CDP-diacylglycerol <=> Phosphatidylserine. CDP-diacylglycerol + L-Serine <=> CMP + Phosphatidylserine (R01800, EC 2.7.8.8). Catalysed by CDP-diacylglycerol---serine O-phosphatidyltransferase: SLAV_08050.
3. Phosphatidylserine <=> Phosphatidylethanolamine. Phosphatidylserine <=> Phosphatidylethanolamine + CO2 (R02055, EC 4.1.1.65). Catalysed by phosphatidylserine decarboxylase: SLAV_08045.

GDP-Man biosynthesis, Fru-6P => GDP-Man (module M01000, complete in this genome):
1. D-Fructose 6-phosphate <=> D-Mannose 6-phosphate. D-Mannose 6-phosphate <=> D-Fructose 6-phosphate (R00772, EC 5.3.1.8). Catalysed by mannose-6-phosphate isomerase: manA (SLAV_22910).
2. D-Mannose 6-phosphate <=> D-Mannose 1-phosphate (R01818, EC 5.4.2.8). Catalysed by phosphomannomutase: SLAV_14960, algC (SLAV_22895); mannose-1-phosphate guanylyltransferase / phosphomannomutase: hddC2 (SLAV_30825).
3. D-Mannose 1-phosphate <=> GDP-mannose. GTP + D-Mannose 1-phosphate <=> Diphosphate + GDP-mannose (R00885, EC 2.7.7.13). Catalysed by mannose-1-phosphate guanylyltransferase: hddC1 (SLAV_22785); mannose-1-phosphate guanylyltransferase / phosphomannomutase: hddC2.

Cysteine biosynthesis, serine => cysteine (module M00021, complete in this genome):
1. L-Serine <=> O-Acetyl-L-serine. L-Serine + Acetyl-CoA <=> O-Acetyl-L-serine + CoA (R00586, EC 2.3.1.30). Catalysed by serine O-acetyltransferase: cysE (SLAV_20875).
2. O-Acetyl-L-serine + Hydrogen sulfide <=> L-Cysteine. O-Acetyl-L-serine + Hydrogen sulfide <=> L-Cysteine + Acetate (R00897, EC 2.5.1.47). Catalysed by cysteine synthase: cysK1 (SLAV_20880), sbnA3 (SLAV_32465).

Phosphate acetyltransferase-acetate kinase pathway, acetyl-CoA => acetate (module M00579, complete in this genome):
1. Acetyl-CoA <=> Acetyl phosphate. Acetyl-CoA + Orthophosphate <=> CoA + Acetyl phosphate (R00230, EC 2.3.1.8). Catalysed by phosphate acetyltransferase: pta (SLAV_12680).
2. Acetyl phosphate <=> Acetate. ATP + Acetate <=> ADP + Acetyl phosphate (R00315, EC 2.7.2.1). Catalysed by acetate kinase: ackA (SLAV_12685).

GDP-L-Fuc biosynthesis, GDP-Man => GDP-L-Fuc (module M01016, complete in this genome):
1. GDP-mannose <=> GDP-4-dehydro-6-deoxy-D-mannose. GDP-mannose <=> GDP-4-dehydro-6-deoxy-D-mannose + H2O (R00888, EC 4.2.1.47). Catalysed by GDPmannose 4,6-dehydratase: gmd (SLAV_12585).
2. GDP-4-dehydro-6-deoxy-D-mannose <=> GDP-L-fucose. GDP-L-fucose + NADP+ <=> GDP-4-dehydro-6-deoxy-D-mannose + NADPH + H+ (R05692, EC 1.1.1.271). Catalysed by GDP-L-fucose synthase: fcl (SLAV_12590).

Reductive citrate cycle (Arnon-Buchanan cycle) (module M00173, partly present):
1. Acetyl-CoA <=> Pyruvate. Reaction R01196 (korA1, korA2, korB1, korB2), as in the alternative to steps 1-3 of module M00307.
2. Pyruvate <=> Phosphoenolpyruvate. ATP + Pyruvate + Orthophosphate <=> AMP + Phosphoenolpyruvate + Diphosphate (R00206, EC 2.7.9.1). Catalysed by pyruvate, orthophosphate dikinase: ppdK1 (SLAV_24965), ppdK2 (SLAV_34370).
3. Phosphoenolpyruvate <=> Oxaloacetate. Orthophosphate + Oxaloacetate <=> H2O + Phosphoenolpyruvate + CO2 (R00345, EC 4.1.1.31). Catalysed by phosphoenolpyruvate carboxylase: ppc (SLAV_22415).
4. Oxaloacetate <=> (S)-Malate. Reaction R00342 (mdh), as in step 10 of module M00009.
5. (S)-Malate <=> Fumarate. Reaction R01082 (fumB, fumC), as in step 9 of module M00009.
6. Fumarate <=> Succinate. Reaction R02164 (frdA, sdhA1, sdhA2, frdB, sdhB1, sdhB2, SLAV_06175, SLAV_15190, SLAV_15195), as in step 8 of module M00009.
7. Succinate <=> Succinyl-CoA. Reaction R00405 (sucD, sucC), as in step 7 of module M00009.
8. Succinyl-CoA <=> 2-Oxoglutarate. Reaction R01197 (korA1, korA2, korB1, korB2), as in the alternative to steps 4-5 of module M00009.
9. 2-Oxoglutarate <=> Isocitrate. Reaction R00267 (icd), as in step 3 of module M00009.
10. Isocitrate <=> cis-Aconitate. Reaction R01900 (acnA), as in step 2 of module M00009.
11. cis-Aconitate <=> Citrate. Reaction R01325 (acnA), as in step 2 of module M00009.
12. Citrate <=> (3S)-Citryl-CoA. Reaction R01322. No gene is listed for this step.
13. (3S)-Citryl-CoA <=> Oxaloacetate + Acetyl-CoA. Reaction R00354. No gene is listed for this step.

Cobalamin biosynthesis, aerobic, uroporphyrinogen III => precorrin 2 => cobyrinate a,c-diamide (module M00925, partly present):
1. Uroporphyrinogen III <=> Precorrin 2. Reaction R03194 (cysG, nasF), as in step 6 of module M00846.
2. Precorrin 2 <=> Precorrin 3A. S-Adenosyl-L-methionine + Precorrin 2 <=> S-Adenosyl-L-homocysteine + Precorrin 3A + H+ (R03948, EC 2.1.1.130). Catalysed by precorrin-2 C20-methyltransferase / precorrin-3B C17-methyltransferase: cobI (SLAV_09380).
3. Precorrin 3A <=> Precorrin 3B. Precorrin 3A + Oxygen + NADH + H+ <=> Precorrin 3B + NAD+ + H2O (R05217, EC 1.14.13.83). Catalysed by precorrin-3B synthase: sir1 (SLAV_09390).
4. Precorrin 3B <=> Precorrin 4. S-Adenosyl-L-methionine + Precorrin 3B <=> S-Adenosyl-L-homocysteine + Precorrin 4 (R05180, EC 2.1.1.131). Catalysed by precorrin-2 C20-methyltransferase / precorrin-3B C17-methyltransferase: cobI.
5. Precorrin 4 <=> Precorrin 5. S-Adenosyl-L-methionine + Precorrin 4 <=> S-Adenosyl-L-homocysteine + Precorrin 5 (R05181, EC 2.1.1.133). Catalysed by precorrin-4/cobalt-precorrin-4 C11-methyltransferase: cobM (SLAV_09365).
6. Precorrin 5 <=> Precorrin 6X. Precorrin 6X + Acetate + S-Adenosyl-L-homocysteine <=> Precorrin 5 + S-Adenosyl-L-methionine + H2O (R05219, EC 2.1.1.152). Catalysed by precorrin-6A synthase: SLAV_07065.
7. Precorrin 6X <=> Precorrin 6Y. Precorrin 6Y + NADP+ <=> Precorrin 6X + NADPH + H+ (R05150, EC 1.3.1.54). Catalysed by precorrin-6A/cobalt-precorrin-6A reductase: cobK (SLAV_09370).
8. Precorrin 6Y <=> Precorrin 8X. 2 S-Adenosyl-L-methionine + Precorrin 6Y <=> 2 S-Adenosyl-L-homocysteine + Precorrin 8X + CO2 (R05149, EC 2.1.1.132). Catalysed by precorrin-6B C5,15-methyltransferase / cobalt-precorrin-6B C5,C15-methyltransferase: cobL1 (SLAV_09360), cobL2 (SLAV_29685).
9. Precorrin 8X <=> Hydrogenobyrinate (R05177, EC 5.4.99.61). Catalysed by precorrin-8X/cobalt-precorrin-8 methylmutase: cobH (SLAV_09385).
10. Hydrogenobyrinate <=> Hydrogenobyrinate a,c diamide. Hydrogenobyrinate + 2 L-Glutamine + 2 ATP + 2 H2O <=> Hydrogenobyrinate a,c diamide + 2 Orthophosphate + 2 L-Glutamate + 2 ADP (R05224, EC 6.3.5.9). Catalysed by cobyrinic acid a,c-diamide synthase: cobB1 (SLAV_28125).
11. Hydrogenobyrinate a,c diamide <=> Cob(II)yrinate a,c diamide. Hydrogenobyrinate a,c diamide + Cobalt ion + ATP + H2O <=> Cob(II)yrinate a,c diamide + Orthophosphate + ADP + H+ (R05227, EC 6.6.1.2). Catalysed by cobaltochelatase CobN: cobN (SLAV_09395).

Tetrahydrofolate biosynthesis, GTP => THF (module M00126, partly present):
1. GTP <=> Formamidopyrimidine nucleoside triphosphate. GTP + H2O <=> Formamidopyrimidine nucleoside triphosphate (R00428, EC 3.5.4.16). Catalysed by GTP cyclohydrolase IA: folE (SLAV_21010).
2. Formamidopyrimidine nucleoside triphosphate <=> 2,5-Diaminopyrimidine nucleoside triphosphate. Formamidopyrimidine nucleoside triphosphate + H2O <=> 2,5-Diaminopyrimidine nucleoside triphosphate + Formate (R05046, EC 3.5.4.16). Catalysed by GTP cyclohydrolase IA: folE.
3. 2,5-Diaminopyrimidine nucleoside triphosphate <=> 2,5-Diamino-6-(5'-triphosphoryl-3',4'-trihydroxy-2'-oxopentyl)-amino-4-oxopyrimidine (R05048, EC 3.5.4.16). Catalysed by GTP cyclohydrolase IA: folE.
4. 2,5-Diamino-6-(5'-triphosphoryl-3',4'-trihydroxy-2'-oxopentyl)-amino-4-oxopyrimidine <=> 7,8-Dihydroneopterin 3'-triphosphate. 7,8-Dihydroneopterin 3'-triphosphate + H2O <=> 2,5-Diamino-6-(5'-triphosphoryl-3',4'-trihydroxy-2'-oxopentyl)-amino-4-oxopyrimidine (R04639, EC 3.5.4.16). Catalysed by GTP cyclohydrolase IA: folE.
5. 7,8-Dihydroneopterin 3'-triphosphate <=> Dihydroneopterin phosphate. Reaction R04638. No gene is listed for this step.
6. Dihydroneopterin phosphate <=> 7,8-Dihydroneopterin. Reaction R04621. No gene is listed for this step.
* Alternative to steps 5-6: 7,8-Dihydroneopterin 3'-triphosphate <=> 7,8-Dihydroneopterin. 7,8-Dihydroneopterin 3'-triphosphate + 3 H2O <=> 7,8-Dihydroneopterin + 3 Orthophosphate (R04620, EC 3.1.3.1). Catalysed by alkaline phosphatase: phoA1 (SLAV_21595); alkaline phosphatase D: pld (SLAV_26920), phoD (SLAV_31140), precursor.
7. 7,8-Dihydroneopterin <=> 6-(Hydroxymethyl)-7,8-dihydropterin. 7,8-Dihydroneopterin <=> Glycolaldehyde + 6-(Hydroxymethyl)-7,8-dihydropterin (R03504, EC 4.1.2.25). Catalysed by 7,8-dihydroneopterin aldolase/epimerase/oxygenase: folB (SLAV_21030).
8. 6-(Hydroxymethyl)-7,8-dihydropterin <=> 6-Hydroxymethyl-7,8-dihydropterin diphosphate. ATP + 6-(Hydroxymethyl)-7,8-dihydropterin <=> AMP + 6-Hydroxymethyl-7,8-dihydropterin diphosphate (R03503, EC 2.7.6.3). Catalysed by 2-amino-4-hydroxy-6-hydroxymethyldihydropteridine diphosphokinase: folK (SLAV_21025).
9. From the product of step 7: 6-(Hydroxymethyl)-7,8-dihydropterin <=> Dihydropteroate. 6-(Hydroxymethyl)-7,8-dihydropterin + 4-Aminobenzoate <=> Dihydropteroate + H2O (R03066, EC 2.5.1.15). Catalysed by dihydropteroate synthase: folP2 (SLAV_21040).
10. From the product of step 8: 6-Hydroxymethyl-7,8-dihydropterin diphosphate <=> Dihydropteroate. 6-Hydroxymethyl-7,8-dihydropterin diphosphate + 4-Aminobenzoate <=> Diphosphate + Dihydropteroate (R03067, EC 2.5.1.15). Catalysed by dihydropteroate synthase: folP2.
11. Dihydropteroate <=> Dihydrofolate. ATP + Dihydropteroate + L-Glutamate <=> ADP + Orthophosphate + Dihydrofolate (R02237, EC 6.3.2.12, 6.3.2.17). Catalysed by dihydrofolate synthase / folylpolyglutamate synthase: fgs (SLAV_24515).
12. Dihydrofolate <=> Tetrahydrofolate. Reaction R00936 or R00939. No gene is listed for this step.

Heme biosynthesis, plants and bacteria, glutamate => heme (module M00121, partly present):
1. L-Glutamate <=> L-Glutamyl-tRNA(Glu). tRNA(Glu) + L-Glutamate + ATP <=> L-Glutamyl-tRNA(Glu) + Diphosphate + AMP (R05578, EC 6.1.1.17). Catalysed by glutamyl-tRNA synthetase: gltX (SLAV_11975).
2. L-Glutamyl-tRNA(Glu) <=> (S)-4-Amino-5-oxopentanoate. Reaction R04109 (hemA), as in step 1 of module M00926.
3. (S)-4-Amino-5-oxopentanoate <=> 5-Aminolevulinate. Reaction R02272 (hemL2), as in step 2 of module M00926.
4. 5-Aminolevulinate <=> Porphobilinogen. Reaction R00036 (hemB), as in step 3 of module M00926.
5. Porphobilinogen <=> Hydroxymethylbilane. Reaction R00084 (hemC1, hemC2, hemC3), as in step 4 of module M00926.
6. Hydroxymethylbilane <=> Uroporphyrinogen III. Reaction R03165 (SLAV_23190, nasF), as in step 5 of module M00926.
7. Uroporphyrinogen III <=> Coproporphyrinogen III. Reaction R03197 (hemE), as in step 6 of module M00926.
8. Coproporphyrinogen III <=> Protoporphyrinogen IX. Reaction R03220 or R06895. No gene is listed for this step.
9. Protoporphyrinogen IX <=> Protoporphyrin. Protoporphyrinogen IX + 3 Oxygen <=> Protoporphyrin + 3 Hydrogen peroxide (R03222, EC 1.3.3.4). Catalysed by protoporphyrinogen/coproporphyrinogen III oxidase: hemY1, hemY2.
10. Protoporphyrin <=> Heme. Protoporphyrin + Fe2+ <=> Heme + 2 H+ (R00310, EC 4.98.1.1). Catalysed by protoporphyrin/coproporphyrin ferrochelatase: hemH.

Lysine degradation, bacteria, L-lysine => glutarate => succinate/acetyl-CoA (module M00957, partly present):
1. L-Lysine <=> 5-Aminopentanamide. L-Lysine + Oxygen <=> 5-Aminopentanamide + CO2 + H2O (R00449, EC 1.13.12.2). Catalysed by lysine 2-monooxygenase: iaaM1 (SLAV_08180), iaaM2 (SLAV_30455).
2. 5-Aminopentanamide <=> 5-Aminopentanoate. 5-Aminopentanamide + H2O <=> 5-Aminopentanoate + Ammonia (R02273, EC 3.5.1.30). Catalysed by 5-aminopentanamidase: ramA (SLAV_30450).
3. 5-Aminopentanoate <=> 5-Oxopentanoate. 5-Aminopentanoate + 2-Oxoglutarate <=> 5-Oxopentanoate + L-Glutamate (R02274, EC 2.6.1.48). Catalysed by 4-aminobutyrate aminotransferase / (S)-3-amino-2-methylpropionate transaminase / 5-aminovalerate transaminase: gabT.
4. 5-Oxopentanoate <=> Glutarate. 5-Oxopentanoate + NAD+ + H2O <=> Glutarate + NADH + H+ (R02401, EC 1.2.1.20). Catalysed by succinate-semialdehyde dehydrogenase / glutarate-semialdehyde dehydrogenase: gabD2, gabD3.
5. Glutarate + 2-Oxoglutarate <=> (S)-2-Hydroxyglutarate + Succinate. Reaction R12216. No gene is listed for this step.
6. (S)-2-Hydroxyglutarate <=> 2-Oxoglutarate. (S)-2-Hydroxyglutarate + Quinone <=> 2-Oxoglutarate + Hydroquinone (R12217, EC 1.1.5.13). Catalysed by (S)-2-hydroxyglutarate dehydrogenase: lhgO (SLAV_18160).
7. From the product of step 4: Glutarate <=> Glutaryl-CoA. Reaction R13035. No gene is listed for this step.
8. Glutaryl-CoA <=> Crotonoyl-CoA. Glutaryl-CoA + Electron-transferring flavoprotein <=> Crotonoyl-CoA + Reduced electron-transferring flavoprotein + CO2 (R02488, EC 1.3.8.6). Catalysed by glutaryl-CoA dehydrogenase: mmgC14 (SLAV_28710).
9. Crotonoyl-CoA <=> (S)-3-Hydroxybutanoyl-CoA. Reaction R03026 (echA3, echA5, fadJ1), as in step 26 of module M00087.
10. (S)-3-Hydroxybutanoyl-CoA <=> Acetoacetyl-CoA. Reaction R01975 (fadJ1), as in step 27 of module M00087.
11. Acetoacetyl-CoA <=> Acetyl-CoA. Reaction R00238 (fadA1, SLAV_12790, thlA, fadA2, pcaF2, SLAV_32990, paaJ2, pcaF1), as in step 28 of module M00087.

Riboflavin biosynthesis, plants and bacteria, GTP => riboflavin/FMN/FAD (module M00125, partly present):
1. GTP <=> 2,5-Diamino-6-(5-phospho-D-ribosylamino)pyrimidin-4(3H)-one. GTP + 4 H2O <=> Formate + 2,5-Diamino-6-(5-phospho-D-ribosylamino)pyrimidin-4(3H)-one + 2 Orthophosphate (R00425, EC 3.5.4.25). Catalysed by 3,4-dihydroxy 2-butanone 4-phosphate synthase / GTP cyclohydrolase II: ribBA (SLAV_30505).
2. 2,5-Diamino-6-(5-phospho-D-ribosylamino)pyrimidin-4(3H)-one <=> 5-Amino-6-(5'-phosphoribosylamino)uracil. 2,5-Diamino-6-(5-phospho-D-ribosylamino)pyrimidin-4(3H)-one + H2O <=> 5-Amino-6-(5'-phosphoribosylamino)uracil + Ammonia (R03459, EC 3.5.4.26). Catalysed by diaminohydroxyphosphoribosylaminopyrimidine deaminase / 5-amino-6-(5-phosphoribosylamino)uracil reductase: ribD2 (SLAV_30490).
3. 5-Amino-6-(5'-phosphoribosylamino)uracil <=> 5-Amino-6-(5'-phospho-D-ribitylamino)uracil. 5-Amino-6-(5'-phospho-D-ribitylamino)uracil + NADP+ <=> 5-Amino-6-(5'-phosphoribosylamino)uracil + NADPH + H+ (R03458, EC 1.1.1.193). Catalysed by diaminohydroxyphosphoribosylaminopyrimidine deaminase / 5-amino-6-(5-phosphoribosylamino)uracil reductase: ribD2.
4. 5-Amino-6-(5'-phospho-D-ribitylamino)uracil <=> 5-Amino-6-(1-D-ribitylamino)uracil. Reaction R07280. No gene is listed for this step.
5. New starting compound: D-Ribulose 5-phosphate <=> L-3,4-Dihydroxybutan-2-one 4-phosphate. D-Ribulose 5-phosphate <=> L-3,4-Dihydroxybutan-2-one 4-phosphate + Formate (R07281, EC 4.1.99.12). Catalysed by 3,4-dihydroxy 2-butanone 4-phosphate synthase / GTP cyclohydrolase II: ribBA.
6. 5-Amino-6-(1-D-ribitylamino)uracil + L-3,4-Dihydroxybutan-2-one 4-phosphate <=> 6,7-Dimethyl-8-(D-ribityl)lumazine. 5-Amino-6-(1-D-ribitylamino)uracil + L-3,4-Dihydroxybutan-2-one 4-phosphate <=> 6,7-Dimethyl-8-(D-ribityl)lumazine + 2 H2O + Orthophosphate (R04457, EC 2.5.1.78). Catalysed by 6,7-dimethyl-8-ribityllumazine synthase: ribH (SLAV_30510).
7. 6,7-Dimethyl-8-(D-ribityl)lumazine <=> Riboflavin. 2 6,7-Dimethyl-8-(D-ribityl)lumazine <=> Riboflavin + 5-Amino-6-(1-D-ribitylamino)uracil (R00066, EC 2.5.1.9). Catalysed by riboflavin synthase: ribE (SLAV_30495).
8. Riboflavin <=> FMN. ATP + Riboflavin <=> ADP + FMN (R00549, EC 2.7.1.26). Catalysed by riboflavin kinase / FMN adenylyltransferase: ribF (SLAV_11330).
9. FMN <=> FAD. ATP + FMN <=> Diphosphate + FAD (R00161, EC 2.7.7.2). Catalysed by riboflavin kinase / FMN adenylyltransferase: ribF.

Leucine degradation, leucine => acetoacetate + acetyl-CoA (module M00036, partly present):
1. L-Leucine <=> 4-Methyl-2-oxopentanoate. L-Leucine + 2-Oxoglutarate <=> 4-Methyl-2-oxopentanoate + L-Glutamate (R01090, EC 2.6.1.42). Catalysed by branched-chain amino acid aminotransferase: ilvE1, ilvE2, ilvE3.
2. 4-Methyl-2-oxopentanoate + Enzyme N6-(lipoyl)lysine => [Dihydrolipoyllysine-residue (2-methylpropanoyl)transferase] S-(3-methylbutanoyl)dihydrolipoyllysine. 4-Methyl-2-oxopentanoate + Thiamin diphosphate <=> 3-Methyl-1-hydroxybutyl-ThPP + CO2 (R07601, EC 1.2.4.4). Catalysed by 2-oxoisovalerate dehydrogenase E1 component subunit alpha: bkdA1 (SLAV_19495), bkdA2 (SLAV_19580); 2-oxoisovalerate dehydrogenase E1 component subunit beta: bkdB1 (SLAV_19500), bkdB2 (SLAV_19585). Then: 3-Methyl-1-hydroxybutyl-ThPP + Enzyme N6-(lipoyl)lysine <=> [Dihydrolipoyllysine-residue (2-methylpropanoyl)transferase] S-(3-methylbutanoyl)dihydrolipoyllysine + Thiamin diphosphate (R07602, EC 1.2.4.4). Catalysed by 2-oxoisovalerate dehydrogenase E1 component subunit alpha: bkdA1, bkdA2; 2-oxoisovalerate dehydrogenase E1 component subunit beta: bkdB1, bkdB2.
3. [Dihydrolipoyllysine-residue (2-methylpropanoyl)transferase] S-(3-methylbutanoyl)dihydrolipoyllysine <=> 3-Methylbutanoyl-CoA + Enzyme N6-(dihydrolipoyl)lysine. 3-Methylbutanoyl-CoA + Enzyme N6-(dihydrolipoyl)lysine <=> CoA + [Dihydrolipoyllysine-residue (2-methylpropanoyl)transferase] S-(3-methylbutanoyl)dihydrolipoyllysine (R04097, EC 2.3.1.168). Catalysed by 2-oxoisovalerate dehydrogenase E2 component (dihydrolipoyl transacylase): bkdC (SLAV_19505), pdhC (SLAV_19590).
4. Enzyme N6-(dihydrolipoyl)lysine <=> Enzyme N6-(lipoyl)lysine. Reaction R07618 (pdhD, lpdC), as in step 6 of module M00009.
5. From the product of step 3: 3-Methylbutanoyl-CoA <=> 3-Methylcrotonyl-CoA. 3-Methylbutanoyl-CoA + FAD <=> 3-Methylcrotonyl-CoA + FADH2 (R04095, EC 1.3.8.7). Catalysed by acyl-CoA dehydrogenase: SLAV_03290, bbsG1, bbsG2, acrC9.
6. 3-Methylcrotonyl-CoA <=> 3-Methylglutaconyl-CoA. ATP + 3-Methylcrotonyl-CoA + HCO3- <=> ADP + Orthophosphate + 3-Methylglutaconyl-CoA (R04138, EC 6.4.1.4). Catalysed by 3-methylcrotonyl-CoA carboxylase alpha subunit: accA2 (SLAV_23950); 3-methylcrotonyl-CoA carboxylase beta subunit: SLAV_23955.
7. 3-Methylglutaconyl-CoA <=> (S)-3-Hydroxy-3-methylglutaryl-CoA. Reaction R02085. No gene is listed for this step.
8. (S)-3-Hydroxy-3-methylglutaryl-CoA <=> Acetoacetate. (S)-3-Hydroxy-3-methylglutaryl-CoA <=> Acetyl-CoA + Acetoacetate (R01360, EC 4.1.3.4). Catalysed by hydroxymethylglutaryl-CoA lyase: yngG (SLAV_23945).

Methionine biosynthesis, aspartate => homoserine => methionine (module M00017, partly present):
1. L-Aspartate <=> 4-Phospho-L-aspartate. Reaction R00480 (ask), as in step 1 of module M00016.
2. 4-Phospho-L-aspartate <=> L-Aspartate 4-semialdehyde. Reaction R02291 (asd1, asd2), as in step 2 of module M00016.
3. L-Aspartate 4-semialdehyde <=> L-Homoserine. Reaction R01773 (hom), as in step 3 of module M00018. Alternatively: Reaction R01775 (hom), as in step 3 of module M00018.
4. L-Homoserine <=> O-Succinyl-L-homoserine. Reaction R01777. No gene is listed for this step.
5. O-Succinyl-L-homoserine <=> L-Cystathionine. O-Succinyl-L-homoserine + L-Cysteine <=> L-Cystathionine + Succinate (R03260, EC 2.5.1.48). Catalysed by cystathionine gamma-synthase: metB1 (SLAV_14810).
6. From the product of step 3: L-Homoserine <=> O-Phospho-L-homoserine. Reaction R01771 (thrB), as in step 4 of module M00018.
7. O-Phospho-L-homoserine <=> L-Cystathionine. Reaction R13363. No gene is listed for this step.
8. L-Cystathionine <=> L-Homocysteine. Reaction R01286. No gene is listed for this step.
9. L-Homocysteine <=> L-Methionine. 5-Methyltetrahydrofolate + L-Homocysteine <=> Tetrahydrofolate + L-Methionine (R00946, EC 2.1.1.13). Catalysed by 5-methyltetrahydrofolate--homocysteine methyltransferase: metH1 (SLAV_09140), metH2 (SLAV_29220), metH3 (SLAV_40465).

Phenylacetate degradation, phenylaxetate => acetyl-CoA/succinyl-CoA (module M00878, partly present):
1. Phenylacetic acid <=> Phenylacetyl-CoA. ATP + Phenylacetic acid + CoA <=> AMP + Diphosphate + Phenylacetyl-CoA (R02539, EC 6.2.1.30). Catalysed by phenylacetate-CoA ligase: paaK (SLAV_32955).
2. Phenylacetyl-CoA <=> 2-(1,2-Epoxy-1,2-dihydrophenyl)acetyl-CoA. Phenylacetyl-CoA + Oxygen + NADPH + H+ <=> 2-(1,2-Epoxy-1,2-dihydrophenyl)acetyl-CoA + H2O + NADP+ (R09838, EC 1.14.13.149). Catalysed by ring-1,2-phenylacetyl-CoA epoxidase subunit PaaA: paaA (SLAV_19445); ring-1,2-phenylacetyl-CoA epoxidase subunit PaaB: paaB (SLAV_19440); ring-1,2-phenylacetyl-CoA epoxidase subunit PaaC: paaC (SLAV_19435); ring-1,2-phenylacetyl-CoA epoxidase subunit PaaD: paaD (SLAV_19430); ring-1,2-phenylacetyl-CoA epoxidase subunit PaaE: paaE (SLAV_19425).
